Purine synthesis in Enterococcus faecium HF50215
Subsystem of AGORA2 Enterococcus faecium HF50215, a genome-scale metabolic model of Enterococcus faecium HF50215, version 2.01. It holds 11 reactions and 12 genes.

reaction | equation | compartment | EC | gene rule | PMID
adenylsuccinate lyase | N6-(1,2-Dicarboxyethyl)-AMP <-> AMP + Fumarate | cytosol | 4.3.2.2 | SSG_RS11160 | -
adenylosuccinate lyase | (S)-2-[5-Amino-1-(5-phospho-D-ribosyl)imidazole-4-carboxamido]succinate <-> 5-Amino-1-(5-Phospho-D-ribosyl)imidazole-4-carboxamide + Fumarate | cytosol | 4.3.2.2 | SSG_RS11160 | -
Phosphoribosylaminoimidazolecarboxamide Formyltransferase | 10-Formyltetrahydrofolate + 5-Amino-1-(5-Phospho-D-ribosyl)imidazole-4-carboxamide <-> 5-Formamido-1-(5-phospho-D-ribosyl)imidazole-4-carboxamide + 5,6,7,8-Tetrahydrofolate | cytosol | 2.1.2.3 | 1157485.3.2453_12.peg | -
IMP Cyclohydrolase | Water + IMP <-> 5-Formamido-1-(5-phospho-D-ribosyl)imidazole-4-carboxamide | cytosol | 2.1.2.3, 3.5.4.10 | 1157485.3.2453_12.peg | -
Glutamine Phosphoribosyldiphosphate Amidotransferase | L-glutamine + Water + 5-Phospho-alpha-D-ribose 1-diphosphate -> L-glutamate + Diphosphate + 5-Phospho-beta-D-ribosylamine | cytosol | 2.4.2.14 | 1157485.3.2456.peg | -
phosphoribosylglycinamide synthetase | ATP + Glycine + 5-Phospho-beta-D-ribosylamine -> ADP + N1-(5-Phospho-D-ribosyl)glycinamide + proton + hydrogenphosphate | cytosol | 6.3.4.13 | 1157485.3.2452.peg | -
phosphoribosylglycinamide formyltransferase, irreversible | 10-Formyltetrahydrofolate + N1-(5-Phospho-D-ribosyl)glycinamide -> N2-Formyl-N1-(5-phospho-D-ribosyl)glycinamide + proton + 5,6,7,8-Tetrahydrofolate | cytosol | 2.1.2.2 | 1157485.3.2454_3.peg | -
Phosphoribosylformylglycinamidine Synthase | ATP + N2-Formyl-N1-(5-phospho-D-ribosyl)glycinamide + L-glutamine + Water -> ADP + 2-(Formamido)-N1-(5-phospho-D-ribosyl)acetamidine + L-glutamate + proton + hydrogenphosphate | cytosol | 6.3.5.3 | 1157485.3.2457_5.peg or 1157485.3.2458_6.peg or 1157485.3.2459_7.peg | -
phosphoribosylaminoimidazole synthase | ATP + 2-(Formamido)-N1-(5-phospho-D-ribosyl)acetamidine -> ADP + 5-amino-1-(5-phospho-D-ribosyl)imidazole + 2 proton + hydrogenphosphate | cytosol | 6.3.3.1 | 1157485.3.2455_8.peg | -
Phosphoribosylaminoimidazole carboxylase | 5-amino-1-(5-phospho-D-ribosyl)imidazole + ATP + Bicarbonate -> 5-amino-1-(5-phospho-D-ribosyl)imidazole-4-carboxylate + ADP + proton + hydrogenphosphate | cytosol | 4.1.1.21 | 1157485.3.2463_9.peg or 1157485.3.2464_22.peg | -
phosphoribosylaminoimidazolesuccinocarboxamide synthase | 5-amino-1-(5-phospho-D-ribosyl)imidazole-4-carboxylate + L-aspartate + ATP -> (S)-2-[5-Amino-1-(5-phospho-D-ribosyl)imidazole-4-carboxamido]succinate + ADP + proton + hydrogenphosphate | cytosol | 6.3.2.6 | 1157485.3.2460_10.peg | -